anteiso-branched-chain fatty acid biosynthesis in an organism or community that the file does not name
Subsystem of MAGs_co_1157 (ParkinsonLab/ChickenGIT_modeling), a genome-scale metabolic model of an organism or community that the file does not name. It holds 41 reactions and 2 genes.

- 2-Oxoglutarate + L-Leucine <=> L-Glutamate + 4MOP in the cytosol. L-Leucine:2-oxoglutarate aminotransferase (EC 2.6.1.42), no gene assigned.
- 2-Oxoglutarate + L-Valine <=> L-Glutamate + 3-Methyl-2-oxobutanoate in the cytosol. L-Valine:2-oxoglutarate aminotransferase (EC 2.6.1.42), no gene assigned.
- 2-Oxoglutarate + L-Isoleucine <=> L-Glutamate + 3MOP in the cytosol. L-Isoleucine:2-oxoglutarate aminotransferase (EC 2.6.1.42), no gene assigned.
- H+ + NADH + But-2-enoyl-[acyl-carrier protein] => NAD + Butyryl-ACP in the cytosol. Butyryl-[acyl-carrier protein]:malonyl-CoA C-acyltransferase(decarboxylating, oxoacyl- and enoyl-reducing) (EC 2.3.1.85, 2.3.1.86), encoded by MAGs_co_1157_fna28_11618_10026.
- H+ + Butyryl-ACP + Malonyl-acyl-carrierprotein- => CO2 + 3-Oxohexanoyl-[acp] + ACP in the cytosol. butyryl-[acyl-carrier protein]:malonyl-[acyl-carrier-protein] C-acyltransferase (decarboxylating) (EC 2.3.1.85, 2.3.1.86), encoded by MAGs_co_1157_fna28_11618_10026.
- NADP + D-3-Hydroxyhexanoyl-[acp] <=> H+ + NADPH + 3-Oxohexanoyl-[acp] in the cytosol. (3R)-3-Hydroxyhexanoyl-[acyl-carrier-protein]:NADP+ oxidoreductase (EC 2.3.1.85, 2.3.1.86), encoded by MAGs_co_1157_fna28_11618_10026.
- H+ + NADH + (2E)-Dodecenoyl-[acp] => NAD + Dodecanoyl-ACP in the cytosol. Dodecanoyl-[acyl-carrier protein]:malonyl-CoA C-acyltransferase(decarboxylating, oxoacyl- and enoyl-reducing) (EC 2.3.1.85, 2.3.1.86), encoded by MAGs_co_1157_fna28_11618_10026.
- H+ + Dodecanoyl-ACP + Malonyl-acyl-carrierprotein- => CO2 + 3-oxotetradecanoyl-acp + ACP in the cytosol. dodecanoyl-[acyl-carrier-protein]:malonyl-[acyl-carrier-protein] C-acyltransferase (decarboxylating) (EC 2.3.1.85, 2.3.1.86), encoded by MAGs_co_1157_fna28_11618_10026.
- NADP + HMA <=> H+ + NADPH + 3-oxotetradecanoyl-acp in the cytosol. (3R)-3-Hydroxytetradecanoyl-[acyl-carrier-protein]:NADP+ oxidoreductase (EC 2.3.1.85, 2.3.1.86), encoded by MAGs_co_1157_fna28_11618_10026.
- H2O + Dodecanoyl-ACP => H+ + ACP + ddca in the cytosol. Dodecanoyl-[acyl-carrier-protein] hydrolase (EC 3.1.2.21), encoded by MAGs_co_1157_fna17_30646_28361.
- D-3-Hydroxyhexanoyl-[acp] <=> H2O + (2E)-Hexenoyl-[acp] in the cytosol. (3R)-3-Hydroxybutanoyl-[acyl-carrier-protein] hydro-lyase (EC 2.3.1.85, 2.3.1.86), encoded by MAGs_co_1157_fna28_11618_10026.
- H+ + NADH + (2E)-Hexenoyl-[acp] => NAD + Hexanoyl-ACP in the cytosol. Hexanoyl-[acyl-carrier protein]:malonyl-CoA C-acyltransferase(decarboxylating, oxoacyl- and enoyl-reducing) (EC 2.3.1.85, 2.3.1.86), encoded by MAGs_co_1157_fna28_11618_10026.
- H+ + Hexanoyl-ACP + Malonyl-acyl-carrierprotein- => CO2 + 3-oxooctanoyl-acp + ACP in the cytosol. hexanoyl-[acyl-carrier protein]:malonyl-[acyl-carrier-protein] C-acyltransferase (decarboxylating) (EC 2.3.1.85, 2.3.1.86), encoded by MAGs_co_1157_fna28_11618_10026.
- NADP + (R)-3-Hydroxyoctanoyl-[acyl-carrier protein] <=> H+ + NADPH + 3-oxooctanoyl-acp in the cytosol. (3R)-3-Hydroxyoctanoyl-[acyl-carrier-protein]:NADP+ oxidoreductase (EC 2.3.1.85, 2.3.1.86), encoded by MAGs_co_1157_fna28_11618_10026.
- H+ + NADPH + (2E)-Hexenoyl-[acp] => NADP + Hexanoyl-ACP in the cytosol. Hexanoyl-[acyl-carrier protein]:oxoacyl- and enoyl-reducing and thioester-hydrolysing) (EC 2.3.1.86, 2.3.1.85), encoded by MAGs_co_1157_fna28_11618_10026.
- R-3-hydroxypalmitoyl-acyl-carrierprotein- <=> H2O + (2E)-Hexadecenoyl-[acp] in the cytosol. (3R)-3-Hydroxypalmitoyl-[acyl-carrier-protein] hydro-lyase (EC 2.3.1.85, 2.3.1.86), encoded by MAGs_co_1157_fna28_11618_10026.
- H+ + NADH + (2E)-Hexadecenoyl-[acp] => NAD + hexadecanoyl-acp in the cytosol. Hexadecanoyl-[acyl-carrier protein]:malonyl-CoA C-acyltransferase(decarboxylating, oxoacyl- and enoyl-reducing) (EC 2.3.1.85, 2.3.1.86), encoded by MAGs_co_1157_fna28_11618_10026.
- H+ + NADPH + (2E)-Hexadecenoyl-[acp] => NADP + hexadecanoyl-acp in the cytosol. Hexadecanoyl-[acyl-carrier protein:malonyl-CoA C-acyltransferase(decarboxylating, oxoacyl- and enoyl-reducing and thioester-hydrolysing) (EC 2.3.1.86, 2.3.1.85), encoded by MAGs_co_1157_fna28_11618_10026.
- (R)-3-Hydroxyoctanoyl-[acyl-carrier protein] => H2O + (2E)-Octenoyl-[acp] in the cytosol. (3R)-3-Hydroxybutanoyl-[acyl-carrier-protein] hydro-lyase (EC 2.3.1.85, 2.3.1.86), encoded by MAGs_co_1157_fna28_11618_10026.
- H+ + NADH + (2E)-Octenoyl-[acp] => NAD + Octanoyl-ACP in the cytosol. Octanoyl-[acyl-carrier protein]:malonyl-CoA C-acyltransferase(decarboxylating, oxoacyl- and enoyl-reducing) (EC 2.3.1.85, 2.3.1.86), encoded by MAGs_co_1157_fna28_11618_10026.
- H+ + Octanoyl-ACP + Malonyl-acyl-carrierprotein- => CO2 + 3-oxodecanoyl-acp + ACP in the cytosol. Octanoyl-[acyl-carrier protein]:malonyl-[acyl-carrier-protein] C-acyltransferase (decarboxylating) (EC 2.3.1.85, 2.3.1.86), encoded by MAGs_co_1157_fna28_11618_10026.
- H+ + NADPH + 3-oxodecanoyl-acp => NADP + (R)-3-Hydroxydecanoyl-[acyl-carrier protein] in the cytosol. (3R)-3-Hydroxydecanoyl-[acyl-carrier-protein]:NADP+ oxidoreductase (EC 2.3.1.85, 2.3.1.86), encoded by MAGs_co_1157_fna28_11618_10026.
- (R)-3-Hydroxydecanoyl-[acyl-carrier protein] <=> H2O + (2E)-Decenoyl-[acp] in the cytosol. (3R)-3-Hydroxybutanoyl-[acyl-carrier-protein] hydro-lyase (EC 2.3.1.85, 2.3.1.86), encoded by MAGs_co_1157_fna28_11618_10026.
- H+ + NADH + (2E)-Decenoyl-[acp] => NAD + Decanoyl-ACP in the cytosol. Decanoyl-[acyl-carrier protein]:malonyl-CoA C-acyltransferase(decarboxylating, oxoacyl- and enoyl-reducing) (EC 2.3.1.85, 2.3.1.86), encoded by MAGs_co_1157_fna28_11618_10026.
- H+ + Decanoyl-ACP + Malonyl-acyl-carrierprotein- => CO2 + 3-oxododecanoyl-acp + ACP in the cytosol. Decanoyl-[acyl-carrier protein]:malonyl-[acyl-carrier-protein] C-acyltransferase (decarboxylating) (EC 2.3.1.85, 2.3.1.86), encoded by MAGs_co_1157_fna28_11618_10026.
- NADP + D-3-Hydroxydodecanoyl-[acp] <=> H+ + NADPH + 3-oxododecanoyl-acp in the cytosol. (3R)-3-Hydroxydodecanoyl-[acyl-carrier-protein]:NADP+ oxidoreductase (EC 2.3.1.85, 2.3.1.86), encoded by MAGs_co_1157_fna28_11618_10026.
- H2O + Decanoyl-ACP => H+ + ACP + Decanoate in the cytosol. fatty-acyl-ACP hydrolase (EC 3.1.2.14), no gene assigned.
- H+ + NADPH + (2E)-Decenoyl-[acp] => NADP + Decanoyl-ACP in the cytosol. Decanoyl-[acyl-carrier protein]:malonyl-CoA C-acyltransferase(decarboxylating, oxoacyl- and enoyl-reducing and thioester-hydrolysing) (EC 2.3.1.86, 2.3.1.85), encoded by MAGs_co_1157_fna28_11618_10026.
- H2O + Octanoyl-ACP => H+ + ACP + octanoate in the cytosol. fatty-acyl-ACP hydrolase (EC 3.1.2.14), no gene assigned.
- H+ + NADPH + (2E)-Octenoyl-[acp] => NADP + Octanoyl-ACP in the cytosol. Octanoyl-[acyl-carrier protein]:malonyl-CoA C-acyltransferase(decarboxylating, oxoacyl- and enoyl-reducing and thioester-hydrolysing) (EC 2.3.1.86, 2.3.1.85), encoded by MAGs_co_1157_fna28_11618_10026.
- HMA <=> H2O + (2E)-Tetradecenoyl-[acp] in the cytosol. (3R)-3-Hydroxypalmitoyl-[acyl-carrier-protein] hydro-lyase (EC 2.3.1.85, 2.3.1.86), encoded by MAGs_co_1157_fna28_11618_10026.
- H+ + NADH + (2E)-Tetradecenoyl-[acp] => NAD + Myristoyl-ACP in the cytosol. Tetradecanoyl-[acyl-carrier protein]:malonyl-CoA C-acyltransferase(decarboxylating, oxoacyl- and enoyl-reducing) (EC 2.3.1.85, 2.3.1.86), encoded by MAGs_co_1157_fna28_11618_10026.
- H+ + Myristoyl-ACP + Malonyl-acyl-carrierprotein- => CO2 + 3-oxohexadecanoyl-acp + ACP in the cytosol. Tetradecanoyl-[acyl-carrier protein]:malonyl-[acyl-carrier-protein] C-acyltransferase (decarboxylating) (EC 2.3.1.85, 2.3.1.86), encoded by MAGs_co_1157_fna28_11618_10026.
- NADP + R-3-hydroxypalmitoyl-acyl-carrierprotein- <=> H+ + NADPH + 3-oxohexadecanoyl-acp in the cytosol. (3R)-3-Hydroxypalmitoyl-[acyl-carrier-protein]:NADP+ oxidoreductase (EC 2.3.1.85, 2.3.1.86), encoded by MAGs_co_1157_fna28_11618_10026.
- H2O + Myristoyl-ACP => H+ + ACP + Myristic acid in the cytosol. fatty-acyl-ACP hydrolase (EC 3.1.2.14), no gene assigned.
- H+ + NADPH + (2E)-Tetradecenoyl-[acp] => NADP + Myristoyl-ACP in the cytosol. Tetradecanoyl-[acyl-carrier protein]:malonyl-CoA C-acyltransferase(decarboxylating, oxoacyl- and enoyl-reducing and thioester-hydrolysing) (EC 2.3.1.86, 2.3.1.85), encoded by MAGs_co_1157_fna28_11618_10026.
- NADP + (R)-3-Hydroxybutanoyl-[acyl-carrier protein] <=> H+ + NADPH + Acetoacetyl-ACP in the cytosol. (3R)-3-Hydroxybutanoyl-[acyl-carrier protein]:NADP+ oxidoreductase (EC 2.3.1.85, 2.3.1.86), encoded by MAGs_co_1157_fna28_11618_10026.
- H+ + Malonyl-acyl-carrierprotein- + Acetyl-ACP => CO2 + Acetoacetyl-ACP + ACP in the cytosol. Acyl-[acyl-carrier-protein]:malonyl-[acyl-carrier-protein] C-acyltransferase (decarboxylating) (EC 2.3.1.85, 2.3.1.86), encoded by MAGs_co_1157_fna28_11618_10026.
- H+ + NADPH + (2E)-Dodecenoyl-[acp] => NADP + Dodecanoyl-ACP in the cytosol. Dodecanoyl-[acyl-carrier protein]: malonyl-CoA C-acyltransferase(decarboxylating, oxoacyl- and enoyl-reducing and thioester-hydrolysing) (EC 2.3.1.86, 2.3.1.85), encoded by MAGs_co_1157_fna28_11618_10026.
- H2O + Octadecanoyl-ACP => H+ + ACP + ocdca in the cytosol. fatty-acyl-ACP hydrolase (EC 3.1.2.14), no gene assigned.
- H2O + Stearoyl-[acyl-carrier protein] => H+ + ACP + ocdca in the cytosol. RXN-9548 (EC 3.1.2.14), no gene assigned.